One subsystem of KBase model GCF_000007745.1, a genome-scale metabolic model of [Mannheimia] succiniciproducens MBEL55E: 18 reactions and 13 genes.
The model file names no subsystems; reactions are grouped by the subsystem or pathway that their identifiers have in BiGG, VMH, KEGG or MetaCyc, so a group may be only a fragment of its pathway.

reaction | equation | compartment | EC | gene rule | PMID
phosphoenolpyruvate:D-arabinose-5-phosphate C-(1-carboxyvinyl)transferase (phosphate-hydrolysing, 2-carboxy-2-oxoethyl-forming) | H2O + Phosphoenolpyruvate + D-Arabinose5-phosphate → Phosphate + 3-Deoxy-D-manno-octulosonate8-phosphate | cytosol | 2.5.1.55, 4.1.2.16 | MS_RS05455 | -
3-Deoxy-D-manno-octulosonate-8-phosphate 8-phosphohydrolase | H2O + 3-Deoxy-D-manno-octulosonate8-phosphate → Phosphate + KDO | cytosol | 3.1.3.45 | MS_RS04605 | -
CTP:3-deoxy-D-manno-octulosonate cytidylyltransferase | CTP + KDO → PPi + H+ + CMP-KDO | cytosol | 2.7.7.38 | MS_RS04330 | -
CMP-3-deoxy-D-manno-oct-2-ulosonate:lipid IVA 3-deoxy-D-manno-oct-2-ulosonate transferase | CMP-KDO + Lipid IV(A) → CMP + H+ + KDO-lipid IV(A) | cytosol | 2.4.99.12 | - | -
CMP-3-deoxy-D-manno-oct-2-ulosonate:(KDO)-lipid IVA 3-deoxy-D-manno-oct-2-ulosonate transferase | CMP-KDO + KDO-lipid IV(A) → CMP + H+ + kdo2-lipid iva | cytosol | 2.4.99.13 | - | -
Endotoxin Synthesis (lauroyl transferase) | kdo2-lipid iva + Dodecanoyl-ACP → Lauroyl-KDO2-lipid IV(A) + ACP | cytosol | 2.3.1.-, 2.3.1.241 | MS_RS04040 and MS_RS05765 | -
Endotoxin Synthesis (myristoyl transferase) | Lauroyl-KDO2-lipid IV(A) + Myristoyl-ACP → kdo2-lipid a + ACP | cytosol | 2.3.1.- | - | -
(R)-3-Hydroxytetradecanoly-[acyl-carrier-protein]:UDP-N-acetyl-glucosamine 3-O-(3-hydroxytetradecanoyl)transferase | UDP-N-acetylglucosamine + H+ + HMA → UDP-3-O-(beta-hydroxymyristoyl)-N-acetylglucosamine + ACP | cytosol | 2.3.1.129 | MS_RS02145 | -
UDP-3-O-[(3R)-3-hydroxymyristoyl]-N-acetylglucosamine amidohydrolase | H2O + UDP-3-O-(beta-hydroxymyristoyl)-N-acetylglucosamine ⇌ Acetate + UDP-3-O-(beta-hydroxymyristoyl)-D-glucosamine | cytosol | 3.5.1.108 | MS_RS07580 | -
(3R)-3-hydroxymyristoyl-[acyl-carrier protein]:UDP-3-O-[(3R)-3-hydroxymyristoyl]-alpha-D-glucosamine N-acetyltransferase | UDP-3-O-(beta-hydroxymyristoyl)-D-glucosamine + HMA → UDP-2,3-bis(3-hydroxytetradecanoyl)glucosamine + ACP | cytosol | 2.3.1.191 | MS_RS08785 | -
UDP-2,3-bis(3-hydroxytetradecanoyl)glucosamine:2,3-bis-(3-hydroxytetradecanoyl)-alpha-D-glucosaminyl-1-phosphate 2,3-bis(3-hydroxytetradecanoyl)-glucosaminyltransferase | UDP-2,3-bis(3-hydroxytetradecanoyl)glucosamine + Lipid X ⇌ UDP + Lipid A disaccharide | cytosol | 2.4.1.182 | MS_RS01930 | -
ATP:2,3,2',3'-tetrakis(3-hydroxytetradecanoyl)-D-glucosaminyl-beta-D-1,6-glucosaminyl-alpha-phosphate 4-O'-phosphotransferase | ATP + Lipid A disaccharide ⇌ ADP + H+ + Lipid IV(A) | cytosol | 2.7.1.130 | MS_RS04320 | -
UDP-2,3-bis[(3R)-3-hydroxymyristoyl]-alpha-D-glucosamine 2,3-bis[(3R)-3-hydroxymyristoyl]-beta-D-glucosaminyl 1-phosphate phosphohydrolase | H2O + UDP-2,3-bis(3-hydroxytetradecanoyl)glucosamine → 2 H+ + UMP + Lipid X | cytosol | 3.6.1.54 | MS_RS02385 | -
D-glycero-beta-D-manno-heptose-7-phosphate aldose-ketose-isomerase | Sedoheptulose7-phosphate → D-Glycero-D-manno-heptose7-phosphate | cytosol | 5.3.1.28 | - | -
ATP:D-glycero-beta-D-manno-heptose 7-phosphate 1-phosphotransferase | ATP + D-Glycero-D-manno-heptose7-phosphate → ADP + H+ + D-Glycero-D-manno-heptose1-7-bisphosphate | cytosol | 2.7.1.167 | - | -
D-glycero-beta-D-manno-heptose 1,7-bisphosphate 7-phosphohydrolase | H2O + D-Glycero-D-manno-heptose1-7-bisphosphate → Phosphate + D-Glycero-D-manno-heptose1-phosphate | cytosol | 3.1.3.82 | MS_RS01995 | -
ATP:D-glycero-beta-D-manno-heptose 1-phosphate adenylyltransferase | ATP + D-Glycero-D-manno-heptose1-phosphate → PPi + ADP-D-glycero-D-manno-heptose | cytosol | 2.7.7.70 | - | -
ADP-D-glycero-D-manno-heptose 6-epimerase | ADP-D-glycero-D-manno-heptose ⇌ ADP-L-glycero-D-manno-heptose | cytosol | 5.1.3.20 | MS_RS00685 | -

Genes: MS_RS04320, MS_RS05455, MS_RS04605, MS_RS01995, MS_RS01930, MS_RS08785, MS_RS07580, MS_RS04330, MS_RS04040, MS_RS05765, MS_RS02145, MS_RS02385, MS_RS00685

Subsystem: Lipopolysaccharide biosynthesis